Pathway: Carbon metabolism - Nocardiopsis sp. M1B1
KEGG pathway nocm01200
Organism: Nocardiopsis sp. M1B1
Projected from a reference pathway through KEGG orthologs, so not all of it need apply to this organism.
Only part of this genome's gene assignments is listed here.
Class: Pathway map

Carbon metabolism is the most basic aspect of life. This map presents an overall view of central carbon metabolism, where the number of carbons is shown for each compound denoted by a circle, excluding a cofactor (CoA, CoM, THF, or THMPT) that is replaced by an asterisk. The map contains carbon utilization pathways of glycolysis (map00010), pentose phosphate pathway (map00030), and citrate cycle (map00020), and six known carbon fixation pathways (map00710 and map00720) as well as some pathways of methane metabolism (map00680). The six carbon fixation pathways are: (1) reductive pentose phosphate cycle (Calvin cycle) in plants and cyanobacteria that perform oxygenic photosynthesis, (2) reductive citrate cycle in photosynthetic green sulfur bacteria and some chemolithoautotrophs, (3) 3-hydroxypropionate bi-cycle in photosynthetic green nonsulfur bacteria, two variants of 4-hydroxybutyrate pathways in Crenarchaeota called (4) hydroxypropionate-hydroxybutyrate cycle and (5) dicarboxylate-hydroxybutyrate cycle, and (6) reductive acetyl-CoA pathway in methanogenic bacteria.

Glycine cleavage system (module M00621, partly present):
Step 1: Glycine + Lipoylprotein => [Protein]-S8-aminomethyldihydrolipoyllysine + CO2. Reaction R03425.
Step 2: [Protein]-S8-aminomethyldihydrolipoyllysine + Tetrahydrofolate <=> Dihydrolipoylprotein + 5,10-Methylenetetrahydrofolate + Ammonia (R04125, EC 2.1.2.10). Catalysed by glycine cleavage system T protein (aminomethyltransferase): gcvT (ACSTA4_06030).
Step 3: Dihydrolipoylprotein => Lipoylprotein. Dihydrolipoylprotein + NAD+ <=> Lipoylprotein + NADH + H+ (R03815, EC 1.8.1.4). Catalysed by dihydrolipoyl dehydrogenase: lpdA (ACSTA4_00940), lpdA (ACSTA4_08960).
Step 4: From the substrate of step 2: Glycine + Tetrahydrofolate => Ammonia + 5,10-Methylenetetrahydrofolate. Glycine + Tetrahydrofolate + NAD+ <=> 5,10-Methylenetetrahydrofolate + Ammonia + CO2 + NADH + H+ (R01221, EC 1.4.1.27). Catalysed by dihydrolipoyl dehydrogenase: lpdA; glycine cleavage system T protein (aminomethyltransferase): gcvT.

Pentose phosphate pathway, oxidative phase, glucose-6P => ribulose-5P (module M00006, partly present):
Step 1: beta-D-Glucose 6-phosphate => D-Glucono-1,5-lactone 6-phosphate. Reaction R02736 or R10907.
Step 2: D-Glucono-1,5-lactone 6-phosphate => 6-Phospho-D-gluconate. Reaction R02035.
Step 3: 6-Phospho-D-gluconate => D-Ribulose 5-phosphate. 6-Phospho-D-gluconate + NADP+ <=> D-Ribulose 5-phosphate + CO2 + NADPH + H+ (R01528, EC 1.1.1.44). Catalysed by 6-phosphogluconate dehydrogenase: gnd (ACSTA4_00015). Alternatively: 6-Phospho-D-gluconate + NAD+ <=> D-Ribulose 5-phosphate + CO2 + NADH + H+ (R10221, EC 1.1.1.343). Catalysed by 6-phosphogluconate dehydrogenase: gnd.

Further reactions:
* (R)-Methylmalonyl-CoA <=> Succinyl-CoA (R00833, EC 5.4.99.2). Catalysed by methylmalonyl-CoA mutase: scpA (ACSTA4_01690).
* Succinate <=> Succinyl-CoA. ATP + Succinate + CoA <=> ADP + Orthophosphate + Succinyl-CoA (R00405, EC 6.2.1.5). Catalysed by succinyl-CoA synthetase alpha subunit: sucD (ACSTA4_04145), sucD (ACSTA4_25700); succinyl-CoA synthetase beta subunit: sucC (ACSTA4_04140).
* D-Glyceraldehyde 3-phosphate <=> Glycerone phosphate (R01015, EC 5.3.1.1). Catalysed by triosephosphate isomerase (TIM): tpiA (ACSTA4_20100).
* Phosphoenolpyruvate => Pyruvate. ATP + Pyruvate <=> ADP + Phosphoenolpyruvate (R00200, EC 2.7.1.40). Catalysed by pyruvate kinase: pyk (ACSTA4_20870).
* Pyruvate => Acetyl-CoA. Pyruvate + CoA + NAD+ <=> Acetyl-CoA + CO2 + NADH + H+ (R00209, EC 1.2.1.104). Catalysed by dihydrolipoyl dehydrogenase: lpdA.
* 2-Oxoglutarate => Succinyl-CoA. 2-Oxoglutarate + CoA + NAD+ <=> Succinyl-CoA + CO2 + NADH + H+ (R08549, EC 1.2.1.105). Catalysed by dihydrolipoyl dehydrogenase: lpdA.
